AAA027E14_SEED_model (celawson87/reverseEcology): Galactose metabolism
Organism: an organism or community that the file does not name
7 reactions and 8 genes.
The model file names no subsystems; reactions are grouped by the subsystem or pathway that their identifiers have in BiGG, VMH, KEGG or MetaCyc, so a group may be only a fragment of its pathway.

1. UDPglucose 4-epimerase (rxn00214_c0), EC 5.1.3.2
   UDP-glucose ⇌ UDP-galactose  (cytosol_0)
   Genes: AAA027E14_CDS_646 or AAA027E14_CDS_410 or AAA027E14_CDS_19 or AAA027E14_CDS_761 or AAA027E14_CDS_759

2. UDP-D-galactopyranose furanomutase (rxn00358_c0), EC 5.4.99.9
   UDP-galactose ⇌ UDP-D-galacto-1,4-furanose  (cytosol_0)
   Genes: AAA027E14_CDS_608

3. rxn03838 (rxn03838_c0), EC 3.2.1.22
   Manninotriose + H2O → Melibiose + Galactose  (cytosol_0)
   Genes: AAA027E14_CDS_76

4. ATP:D-galactose 1-phosphotransferase (rxn00808_c0), EC 2.7.1.6
   ATP + Galactose ⇌ D-Galactose 1-phosphate + ADP  (cytosol_0)
   Genes: AAA027E14_CDS_560

5. alpha-D-Glucoside glucohydrolase (rxn00817_c0), EC 3.2.1.22
   H2O + Melibiose ⇌ D-Glucose + Galactose  (cytosol_0)
   Genes: AAA027E14_CDS_76

6. a-galactosidase (stachyose) (rxn02596_c0), EC 3.2.1.22
   H2O + Stachyose → Melitose + Galactose  (cytosol_0)
   Genes: AAA027E14_CDS_76

7. Raffinose galactohydrolase (rxn00818_c0), EC 3.2.1.22
   H2O + Melitose → Sucrose + Galactose  (cytosol_0)
   Genes: AAA027E14_CDS_76

Genes: AAA027E14_CDS_608, AAA027E14_CDS_560, AAA027E14_CDS_76, AAA027E14_CDS_646, AAA027E14_CDS_410, AAA027E14_CDS_19, AAA027E14_CDS_761, AAA027E14_CDS_759